AGORA 1.03 Lactococcus lactis subsp. lactis Il1403: Propanoate metabolism
Organism: Lactococcus lactis subsp. lactis Il1403
8 reactions and 13 genes.

- 2-Hydroxybutyrate + NAD+ ⇌ 2-Oxobutanoate + H+ + NADH in the cytosol. 2-Hydroxybutyrate:NAD+ Oxidoreductase (EC 1.1.1.27), encoded by g.613.peg.1483 or g.613.peg.1352 or g.613.peg.939 or g.613.peg.1321 or g.613.peg.125.
- 2-Oxobutanoate + CoA → Formate + Propanoyl-CoA in the cytosol. 2-Oxobutanoate formate lyase (EC 2.3.1, 2.3.1.54), encoded by g.613.peg.2125.
- phosphate + Propanoyl-CoA → CoA + Propanoyl phosphate in the cytosol. Phosphate acetyltransferase (EC 2.3.1.222, 2.3.1.8), encoded by g.613.peg.887.
- ADP + Propanoyl phosphate ⇌ ATP + propionate in the cytosol. Propionate kinase (EC 2.7.2.15), encoded by g.613.peg.1783 or g.613.peg.1668.
- (S)-methylmalonyl-CoA(5-) + pyruvate ⇌ Oxaloacetate + Propanoyl-CoA in the cytosol. S 2 Methyl 3 oxopropanoyl CoA pyruvate carboxyltransferase, encoded by g.613.peg.967.
- Malonyl-CoA + pyruvate ⇌ Acetyl-CoA + Oxaloacetate in the cytosol. Malonyl CoA pyruvate carboxytransferase, encoded by g.613.peg.967.
- acetoacetate + ATP + CoA → Acetoacetyl-CoA + AMP + Diphosphate in the cytosol. Acetoacetyl Coenzyme A:Acetate Coa-Transferase (EC 6.2.1.16), encoded by (g.613.peg.2251 or g.613.peg.1064) and unknown gene.
- CoA + 3-oxopropanoate + NADP+ ⇌ H+ + Malonyl-CoA + NADPH in the cytosol. 3-Oxopropanoate:NADP+ oxidoreductase (decarboxylating, CoA-acetylating), encoded by g.613.peg.15.